A KEGG organism pathway
Organism: Pyrenophora teres (Eukaryotes > Fungi > Ascomycetes > Dothideomycetes) (part 4 of 10)
The steps and any description are KEGG's general ones. This genome's genes are matched to them by orthology.

## Reaction sequence 65
(1) Octanoyl-[acp] <=> [Glycine cleavage system H]-N6-octanoyl-L-lysine. Octanoyl-[acp] + Glycine cleavage system H <=> [Glycine cleavage system H]-N6-octanoyl-L-lysine + Acyl-carrier protein (R12428, EC 2.3.1.181). Catalysed by lipoyl(octanoyl) transferase 2: PTT_06036.
(2) [Glycine cleavage system H]-N6-octanoyl-L-lysine <=> Dihydrolipoylprotein. [Glycine cleavage system H]-N6-octanoyl-L-lysine + [Fe-S] cluster scaffold protein carrying a [4Fe-4S]2+ cluster + 2 S-Adenosyl-L-methionine + 2 Reduced [2Fe-2S] ferredoxin + 8 H+ <=> Dihydrolipoylprotein + [Fe-S] cluster scaffold protein + 2 Hydrogen sulfide + 4 Fe2+ + 2 L-Methionine + 2 5'-Deoxyadenosine + 2 Oxidized [2Fe-2S] ferredoxin (R12424, EC 2.8.1.8). Catalysed by lipoyl synthase: PTT_09528.

## Reaction sequence 66
(1) L-Ornithine <=> N5-Hydroxy-L-ornithine. L-Ornithine + NADPH + H+ + Oxygen <=> N5-Hydroxy-L-ornithine + NADP+ + H2O (R10789, EC 1.14.13.195, 1.14.13.196). Catalysed by L-ornithine N5-monooxygenase: PTT_02136, PTT_13463.
(2) N5-Hydroxy-L-ornithine <=> N5-Acetyl-N5-hydroxy-L-ornithine. N5-Hydroxy-L-ornithine + Acetyl-CoA <=> N5-Acetyl-N5-hydroxy-L-ornithine + CoA (R13749, EC 2.3.1.-). Catalysed by N5-hydroxyornithine acetyltransferase: PTT_09329.
(3) N5-Acetyl-N5-hydroxy-L-ornithine <=> Ferricrocin. 3 N5-Acetyl-N5-hydroxy-L-ornithine + 2 Glycine + L-Serine <=> Ferricrocin (R13750). Catalysed by ferricrocin synthase: PTT_13461.

## Reaction sequence 67 (genes listed for only part of it)
(1) Palmitoyl-CoA <=> trans-Hexadec-2-enoyl-CoA. Palmitoyl-CoA + FAD <=> trans-Hexadec-2-enoyl-CoA + FADH2 (R01279, EC 1.3.3.6, 1.3.8.7). Catalysed by acyl-CoA oxidase: PTT_03254, PTT_10761; acyl-CoA dehydrogenase: PTT_13756, PTT_15669, PTT_16712.
(2) trans-Hexadec-2-enoyl-CoA <=> (S)-3-Hydroxyhexadecanoyl-CoA. (S)-3-Hydroxyhexadecanoyl-CoA <=> trans-Hexadec-2-enoyl-CoA + H2O (R04738, EC 4.2.1.17). Catalysed by enoyl-CoA hydratase: PTT_07039, PTT_08706.
(3) (S)-3-Hydroxyhexadecanoyl-CoA <=> 3-Oxopalmitoyl-CoA. Reaction R04737. No gene is listed for this step.
(4) 3-Oxopalmitoyl-CoA <=> Tetradecanoyl-CoA + Acetyl-CoA. Tetradecanoyl-CoA + Acetyl-CoA <=> CoA + 3-Oxopalmitoyl-CoA (R03991, EC 2.3.1.16). Catalysed by acetyl-CoA acyltransferase 1: PTT_12038, PTT_17325, PTT_19080, PTT_19427.
(5) Tetradecanoyl-CoA <=> trans-Tetradec-2-enoyl-CoA. Tetradecanoyl-CoA + FAD <=> trans-Tetradec-2-enoyl-CoA + FADH2 (R03990, EC 1.3.3.6, 1.3.8.7). Catalysed by acyl-CoA oxidase: PTT_03254, PTT_10761; acyl-CoA dehydrogenase: PTT_13756, PTT_15669, PTT_16712.
(6) trans-Tetradec-2-enoyl-CoA <=> (S)-3-Hydroxytetradecanoyl-CoA. (S)-3-Hydroxytetradecanoyl-CoA <=> trans-Tetradec-2-enoyl-CoA + H2O (R04740, EC 4.2.1.17). Catalysed by enoyl-CoA hydratase: PTT_07039, PTT_08706.
(7) (S)-3-Hydroxytetradecanoyl-CoA <=> 3-Oxotetradecanoyl-CoA. Reaction R04739. No gene is listed for this step.
(8) 3-Oxotetradecanoyl-CoA <=> Lauroyl-CoA + Acetyl-CoA. Lauroyl-CoA + Acetyl-CoA <=> CoA + 3-Oxotetradecanoyl-CoA (R03858, EC 2.3.1.16). Catalysed by acetyl-CoA acyltransferase 1: PTT_12038, PTT_17325, PTT_19080, PTT_19427.
(9) Lauroyl-CoA <=> 2-trans-Dodecenoyl-CoA. Lauroyl-CoA + FAD <=> 2-trans-Dodecenoyl-CoA + FADH2 (R03857, EC 1.3.3.6, 1.3.8.7). Catalysed by acyl-CoA oxidase: PTT_03254, PTT_10761; acyl-CoA dehydrogenase: PTT_13756, PTT_15669, PTT_16712.
(10) 2-trans-Dodecenoyl-CoA <=> (S)-3-Hydroxydodecanoyl-CoA. (S)-3-Hydroxydodecanoyl-CoA <=> 2-trans-Dodecenoyl-CoA + H2O (R04170, EC 4.2.1.17). Catalysed by enoyl-CoA hydratase: PTT_07039, PTT_08706.
(11) (S)-3-Hydroxydodecanoyl-CoA <=> 3-Oxododecanoyl-CoA. Reaction R04741. No gene is listed for this step.
(12) 3-Oxododecanoyl-CoA <=> Decanoyl-CoA + Acetyl-CoA. Decanoyl-CoA + Acetyl-CoA <=> CoA + 3-Oxododecanoyl-CoA (R04742, EC 2.3.1.16). Catalysed by acetyl-CoA acyltransferase 1: PTT_12038, PTT_17325, PTT_19080, PTT_19427.
(13) Decanoyl-CoA <=> trans-Dec-2-enoyl-CoA. Decanoyl-CoA + FAD <=> trans-Dec-2-enoyl-CoA + FADH2 (R04754, EC 1.3.3.6, 1.3.8.7). Catalysed by acyl-CoA oxidase: PTT_03254, PTT_10761; acyl-CoA dehydrogenase: PTT_13756, PTT_15669, PTT_16712.
(14) trans-Dec-2-enoyl-CoA <=> (S)-Hydroxydecanoyl-CoA. (S)-Hydroxydecanoyl-CoA <=> trans-Dec-2-enoyl-CoA + H2O (R04744, EC 4.2.1.17). Catalysed by enoyl-CoA hydratase: PTT_07039, PTT_08706.
(15) (S)-Hydroxydecanoyl-CoA <=> 3-Oxodecanoyl-CoA. Reaction R04743. No gene is listed for this step.
(16) 3-Oxodecanoyl-CoA <=> Octanoyl-CoA + Acetyl-CoA. Octanoyl-CoA + Acetyl-CoA <=> CoA + 3-Oxodecanoyl-CoA (R03778, EC 2.3.1.16). Catalysed by acetyl-CoA acyltransferase 1: PTT_12038, PTT_17325, PTT_19080, PTT_19427.
(17) Octanoyl-CoA <=> trans-Oct-2-enoyl-CoA. Octanoyl-CoA + FAD <=> trans-Oct-2-enoyl-CoA + FADH2 (R03777, EC 1.3.3.6, 1.3.8.7). Catalysed by acyl-CoA oxidase: PTT_03254, PTT_10761; acyl-CoA dehydrogenase: PTT_13756, PTT_15669, PTT_16712.
(18) trans-Oct-2-enoyl-CoA <=> (S)-3-Hydroxyoctanoyl-CoA. (S)-3-Hydroxyoctanoyl-CoA <=> trans-Oct-2-enoyl-CoA + H2O (R04746, EC 4.2.1.17). Catalysed by enoyl-CoA hydratase: PTT_07039, PTT_08706.
(19) (S)-3-Hydroxyoctanoyl-CoA <=> 3-Oxooctanoyl-CoA. Reaction R04745. No gene is listed for this step.
(20) 3-Oxooctanoyl-CoA <=> Hexanoyl-CoA + Acetyl-CoA. Hexanoyl-CoA + Acetyl-CoA <=> CoA + 3-Oxooctanoyl-CoA (R04747, EC 2.3.1.16). Catalysed by acetyl-CoA acyltransferase 1: PTT_12038, PTT_17325, PTT_19080, PTT_19427.
(21) Hexanoyl-CoA <=> trans-Hex-2-enoyl-CoA. Hexanoyl-CoA + FAD <=> trans-Hex-2-enoyl-CoA + FADH2 (R04751, EC 1.3.3.6, 1.3.8.5, 1.3.8.7). Catalysed by acyl-CoA oxidase: PTT_03254, PTT_10761; acyl-CoA dehydrogenase: PTT_13756, PTT_15669, PTT_16712; short-chain 2-methylacyl-CoA dehydrogenase: PTT_00758.
(22) trans-Hex-2-enoyl-CoA <=> (S)-Hydroxyhexanoyl-CoA. (S)-Hydroxyhexanoyl-CoA <=> trans-Hex-2-enoyl-CoA + H2O (R04749, EC 4.2.1.17). Catalysed by enoyl-CoA hydratase: PTT_07039, PTT_08706.
(23) (S)-Hydroxyhexanoyl-CoA <=> 3-Oxohexanoyl-CoA. Reaction R04748. No gene is listed for this step.
(24) 3-Oxohexanoyl-CoA <=> Butanoyl-CoA + Acetyl-CoA. Acetyl-CoA + Butanoyl-CoA <=> CoA + 3-Oxohexanoyl-CoA (R01177, EC 2.3.1.16, 2.3.1.9). Catalysed by acetyl-CoA C-acetyltransferase: PTT_11734, PTT_13196; acetyl-CoA acyltransferase 1: PTT_12038, PTT_17325, PTT_19080, PTT_19427.
(25) Butanoyl-CoA <=> Crotonoyl-CoA. Butanoyl-CoA + FAD <=> FADH2 + Crotonoyl-CoA (R01175, EC 1.3.3.6, 1.3.8.7). Catalysed by acyl-CoA oxidase: PTT_03254, PTT_10761; acyl-CoA dehydrogenase: PTT_13756, PTT_15669, PTT_16712; short-chain 2-methylacyl-CoA dehydrogenase: PTT_00758.
(26) Crotonoyl-CoA <=> (S)-3-Hydroxybutanoyl-CoA. (S)-3-Hydroxybutanoyl-CoA <=> Crotonoyl-CoA + H2O (R03026, EC 4.2.1.17). Catalysed by enoyl-CoA hydratase: PTT_07039, PTT_08706.
(27) (S)-3-Hydroxybutanoyl-CoA <=> Acetoacetyl-CoA. Reaction R01975. No gene is listed for this step.
(28) Acetoacetyl-CoA <=> Acetyl-CoA. Reaction R00238 (PTT_11734, PTT_13196, PTT_12038, PTT_17325, PTT_19080, PTT_19427), as in step 1 of reaction sequence 18.

## Reaction sequence 68 (genes listed for only part of it)
(1) trans,trans-Farnesyl diphosphate <=> Presqualene diphosphate. Reaction R00702 (PTT_14326), as in step 1 of reaction sequence 2.
(2) Presqualene diphosphate <=> Squalene. Reaction R02872 (PTT_14326), as in step 2 of reaction sequence 2.
(3) Squalene <=> (S)-2,3-Epoxysqualene. Reaction R02874 (PTT_17609), as in step 3 of reaction sequence 2.
(4) (S)-2,3-Epoxysqualene <=> Lanosterol. Reaction R03199 (PTT_15458), as in step 4 of reaction sequence 2.
(5) Lanosterol <=> 4,4-Dimethyl-5alpha-cholesta-8,14,24-trien-3beta-ol. Reaction R05640 (PTT_12247, PTT_15951), as in step 5 of reaction sequence 2.
(6) 4,4-Dimethyl-5alpha-cholesta-8,14,24-trien-3beta-ol <=> 14-Demethyllanosterol. Reaction R05639 (PTT_11361), as in step 6 of reaction sequence 2.
(7) 14-Demethyllanosterol <=> 4alpha-Methylzymosterol-4-carboxylate. Reaction R07509 (PTT_16124), as in step 7 of reaction sequence 2.
(8) 4alpha-Methylzymosterol-4-carboxylate <=> 3-Keto-4-methylzymosterol. Reaction R07494 (PTT_14047), as in step 8 of reaction sequence 2.
(9) 3-Keto-4-methylzymosterol <=> 4alpha-Methylzymosterol. Reaction R07495 (PTT_11743), as in step 9 of reaction sequence 2.
(10) 4alpha-Methylzymosterol <=> 4alpha-Carboxy-5alpha-cholesta-8,24-dien-3beta-ol. Reaction R12403 (PTT_16124), as in step 10 of reaction sequence 2.
(11) 4alpha-Carboxy-5alpha-cholesta-8,24-dien-3beta-ol <=> Zymosterone. Reaction R12404 (PTT_14047), as in step 11 of reaction sequence 2.
(12) Zymosterone <=> Zymosterol. Reaction R12405 (PTT_11743), as in step 12 of reaction sequence 2.
(13) Zymosterol <=> 5alpha-Cholest-8-en-3beta-ol. Zymosterol + NADPH + H+ <=> 5alpha-Cholest-8-en-3beta-ol + NADP+ (R07498, EC 1.3.1.72). Catalysed by Delta24-sterol reductase: PTT_10208, PTT_16386.
(14) 5alpha-Cholest-8-en-3beta-ol <=> Lathosterol. Lathosterol <=> 5alpha-Cholest-8-en-3beta-ol (R03353, EC 5.3.3.5). Catalysed by cholestenol Delta-isomerase: PTT_19437.
(15) Lathosterol <=> 7-Dehydrocholesterol. Lathosterol + 2 Ferrocytochrome b5 + Oxygen + 2 H+ <=> 7-Dehydrocholesterol + 2 Ferricytochrome b5 + 2 H2O (R07215, EC 1.14.19.20). Catalysed by Delta7-sterol 5-desaturase: PTT_15444.
(16) 7-Dehydrocholesterol <=> Cholesterol. Reaction R01451 or R01456. No gene is listed for this step.

## Reaction sequence 69 (genes listed for only part of it)
(1) Dolichyl phosphate <=> N-Acetyl-D-glucosaminyldiphosphodolichol. UDP-N-acetyl-alpha-D-glucosamine + Dolichyl phosphate <=> UMP + N-Acetyl-D-glucosaminyldiphosphodolichol (R05969, EC 2.7.8.15). Catalysed by UDP-N-acetylglucosamine--dolichyl-phosphate N-acetylglucosaminephosphotransferase: PTT_09556.
(2) N-Acetyl-D-glucosaminyldiphosphodolichol <=> N,N'-Chitobiosyldiphosphodolichol. UDP-N-acetyl-D-glucosamine + N-Acetyl-D-glucosaminyldiphosphodolichol <=> UDP + N,N'-Chitobiosyldiphosphodolichol (R05970, EC 2.4.1.141). Catalysed by beta-1,4-N-acetylglucosaminyltransferase: PTT_00030; beta-1,4-N-acetylglucosaminyltransferase: PTT_08390.
(3) N,N'-Chitobiosyldiphosphodolichol <=> (GlcNAc)2 (Man)1 (PP-Dol)1. GDP-D-mannose + N,N'-Chitobiosyldiphosphodolichol <=> GDP + G00003 (R05972, EC 2.4.1.142). Catalysed by beta-1,4-mannosyltransferase: PTT_11774.
(4) (GlcNAc)2 (Man)1 (PP-Dol)1 <=> (GlcNAc)2 (Man)2 (PP-Dol)1. GDP-D-mannose + G00003 <=> GDP + G00004 (R05973, EC 2.4.1.132). Catalysed by alpha-1,3/alpha-1,6-mannosyltransferase: PTT_03994.
(5) (GlcNAc)2 (Man)2 (PP-Dol)1 <=> (GlcNAc)2 (Man)3 (PP-Dol)1. GDP-D-mannose + G00004 <=> GDP + G00005 (R06238, EC 2.4.1.257). Catalysed by alpha-1,3/alpha-1,6-mannosyltransferase: PTT_03994.
(6) (GlcNAc)2 (Man)3 (PP-Dol)1 <=> (GlcNAc)2 (Man)4 (PP-Dol)1. G00005 + GDP-D-mannose <=> G10526 + GDP (R06127, EC 2.4.1.131). Catalysed by alpha-1,2-mannosyltransferase: PTT_15916.
(7) (GlcNAc)2 (Man)4 (PP-Dol)1 <=> (GlcNAc)2 (Man)5 (PP-Dol)1. G10526 + GDP-D-mannose <=> G00006 + GDP (R06128, EC 2.4.1.131). Catalysed by alpha-1,2-mannosyltransferase: PTT_15916.
(8) (GlcNAc)2 (Man)5 (PP-Dol)1 <=> (GlcNAc)2 (Man)6 (PP-Dol)1. Dolichyl phosphate D-mannose + G00006 <=> Dolichyl phosphate + G10595 (R06258, EC 2.4.1.258). Catalysed by alpha-1,3-mannosyltransferase: PTT_10389.
(9) (GlcNAc)2 (Man)6 (PP-Dol)1 <=> (GlcNAc)2 (Man)7 (PP-Dol)1. Dolichyl phosphate D-mannose + G10595 <=> Dolichyl phosphate + G10596 (R06259, EC 2.4.1.259). Catalysed by alpha-1,2-mannosyltransferase: PTT_15334.
(10) (GlcNAc)2 (Man)7 (PP-Dol)1 <=> (GlcNAc)2 (Man)8 (PP-Dol)1. Dolichyl phosphate D-mannose + G10596 <=> Dolichyl phosphate + G10597 (R06260, EC 2.4.1.260). Catalysed by alpha-1,6-mannosyltransferase: PTT_15141.
(11) (GlcNAc)2 (Man)8 (PP-Dol)1 <=> (GlcNAc)2 (Man)9 (PP-Dol)1. Dolichyl phosphate D-mannose + G10597 <=> Dolichyl phosphate + G00007 (R06261, EC 2.4.1.261). Catalysed by alpha-1,2-mannosyltransferase: PTT_15334.
(12) From the substrate of step 1: Dolichyl phosphate <=> Dolichyl beta-D-glucosyl phosphate. UDP-glucose + Dolichyl phosphate <=> UDP + Dolichyl beta-D-glucosyl phosphate (R01005, EC 2.4.1.117). Catalysed by dolichyl-phosphate beta-glucosyltransferase: PTT_12170.
(13) Dolichyl beta-D-glucosyl phosphate + (GlcNAc)2 (Man)9 (PP-Dol)1 <=> (Glc)1 (GlcNAc)2 (Man)9 (PP-Dol)1. Dolichyl D-glucosyl phosphate + G00007 <=> Dolichyl phosphate + G10598 (R06262, EC 2.4.1.267). Catalysed by alpha-1,3-glucosyltransferase: PTT_11965.
(14) (Glc)1 (GlcNAc)2 (Man)9 (PP-Dol)1 <=> (Glc)2 (GlcNAc)2 (Man)9 (PP-Dol)1. Reaction R06263. No gene is listed for this step.
(15) (Glc)2 (GlcNAc)2 (Man)9 (PP-Dol)1 <=> (Glc)3 (GlcNAc)2 (Man)9 (PP-Dol)1. Dolichyl D-glucosyl phosphate + G10599 <=> Dolichyl phosphate + G00008 (R06264, EC 2.4.1.256). Catalysed by alpha-1,2-glucosyltransferase: PTT_02199.

## Reaction sequence 70 (genes listed for only part of it)
(1) CO2 + D-Ribulose 1,5-bisphosphate <=> 3-Phospho-D-glycerate. Reaction R00024. No gene is listed for this step.
(2) 3-Phospho-D-glycerate <=> 3-Phospho-D-glyceroyl phosphate. Reaction R01512 (PTT_09362), as in step 7 of reaction sequence 8.
(3) 3-Phospho-D-glyceroyl phosphate <=> D-Glyceraldehyde 3-phosphate. Reaction R01061 (PTT_13890), as in step 6 of reaction sequence 8.
(4) D-Glyceraldehyde 3-phosphate <=> Glycerone phosphate. Reaction R01015 (PTT_09480, PTT_15400), as in step 5 of reaction sequence 8.
(5) D-Glyceraldehyde 3-phosphate + Glycerone phosphate <=> D-Fructose 1,6-bisphosphate. Reaction R01068 (PTT_07562, PTT_12279, PTT_13327), as in step 4 of reaction sequence 8.
(6) D-Fructose 1,6-bisphosphate <=> D-Fructose 6-phosphate. Reaction R00762 (PTT_07091), as in step 8 of reaction sequence 13.
(7) D-Fructose 6-phosphate + D-Glyceraldehyde 3-phosphate <=> D-Erythrose 4-phosphate + D-Xylulose 5-phosphate. Reaction R01067 (PTT_09675), as in step 8 of reaction sequence 4.
(8) D-Erythrose 4-phosphate + Glycerone phosphate <=> Sedoheptulose 1,7-bisphosphate. Sedoheptulose 1,7-bisphosphate <=> Glycerone phosphate + D-Erythrose 4-phosphate (R01829, EC 4.1.2.13). Catalysed by fructose-bisphosphate aldolase, class II: PTT_07562, PTT_12279, PTT_13327.
(9) From the product of step 7: D-Erythrose 4-phosphate + D-Fructose 6-phosphate <=> Sedoheptulose 7-phosphate + D-Glyceraldehyde 3-phosphate. Reaction R08575 (PTT_08465), as in step 7 of reaction sequence 4.
(10) From the product of step 8: Sedoheptulose 1,7-bisphosphate <=> Sedoheptulose 7-phosphate. Sedoheptulose 1,7-bisphosphate + H2O <=> Sedoheptulose 7-phosphate + Orthophosphate (R01845, EC 3.1.3.37). Catalysed by sedoheptulose-bisphosphatase: PTT_10142.
(11) Sedoheptulose 7-phosphate + D-Glyceraldehyde 3-phosphate <=> D-Ribose 5-phosphate + D-Xylulose 5-phosphate. Reaction R01641 (PTT_09675), as in step 6 of reaction sequence 4.
(12) D-Ribose 5-phosphate <=> D-Ribulose 5-phosphate. Reaction R01056 (PTT_14921, PTT_19559), as in step 5 of reaction sequence 4.
(13) From the product of step 11: D-Xylulose 5-phosphate <=> D-Ribulose 5-phosphate. Reaction R01529 (PTT_11244), as in step 4 of reaction sequence 4.
(14) D-Ribulose 5-phosphate <=> D-Ribulose 1,5-bisphosphate. Reaction R01523. No gene is listed for this step.

## Reaction sequence 71 (genes listed for only part of it)
(1) GTP <=> Formamidopyrimidine nucleoside triphosphate. GTP + H2O <=> Formamidopyrimidine nucleoside triphosphate (R00428, EC 3.5.4.16). Catalysed by GTP cyclohydrolase IA: PTT_12613.
(2) Formamidopyrimidine nucleoside triphosphate <=> 2,5-Diaminopyrimidine nucleoside triphosphate. Formamidopyrimidine nucleoside triphosphate + H2O <=> 2,5-Diaminopyrimidine nucleoside triphosphate + Formate (R05046, EC 3.5.4.16). Catalysed by GTP cyclohydrolase IA: PTT_12613.
(3) 2,5-Diaminopyrimidine nucleoside triphosphate <=> 2,5-Diamino-6-(5'-triphosphoryl-3',4'-trihydroxy-2'-oxopentyl)-amino-4-oxopyrimidine (R05048, EC 3.5.4.16). Catalysed by GTP cyclohydrolase IA: PTT_12613.
(4) 2,5-Diamino-6-(5'-triphosphoryl-3',4'-trihydroxy-2'-oxopentyl)-amino-4-oxopyrimidine <=> 7,8-Dihydroneopterin 3'-triphosphate. 7,8-Dihydroneopterin 3'-triphosphate + H2O <=> 2,5-Diamino-6-(5'-triphosphoryl-3',4'-trihydroxy-2'-oxopentyl)-amino-4-oxopyrimidine (R04639, EC 3.5.4.16). Catalysed by GTP cyclohydrolase IA: PTT_12613.
(5) 7,8-Dihydroneopterin 3'-triphosphate <=> Dihydroneopterin phosphate. Reaction R04638. No gene is listed for this step.
(6) Dihydroneopterin phosphate <=> 7,8-Dihydroneopterin. Reaction R04621. No gene is listed for this step.
Alternative to steps 5-6: 7,8-Dihydroneopterin 3'-triphosphate <=> 7,8-Dihydroneopterin. 7,8-Dihydroneopterin 3'-triphosphate + 3 H2O <=> 7,8-Dihydroneopterin + 3 Orthophosphate (R04620, EC 3.1.3.1). Catalysed by alkaline phosphatase: PTT_13780; alkaline phosphatase D: PTT_12129, PTT_13080, PTT_17895.
(7) 7,8-Dihydroneopterin <=> 6-(Hydroxymethyl)-7,8-dihydropterin. Reaction R03504. No gene is listed for this step.
(8) 6-(Hydroxymethyl)-7,8-dihydropterin <=> 6-Hydroxymethyl-7,8-dihydropterin diphosphate. ATP + 6-(Hydroxymethyl)-7,8-dihydropterin <=> AMP + 6-Hydroxymethyl-7,8-dihydropterin diphosphate (R03503, EC 2.7.6.3). Catalysed by 2-amino-4-hydroxy-6-hydroxymethyldihydropteridine diphosphokinase / dihydropteroate synthase: PTT_18425.
(9) From the product of step 7: 6-(Hydroxymethyl)-7,8-dihydropterin <=> Dihydropteroate. 6-(Hydroxymethyl)-7,8-dihydropterin + 4-Aminobenzoate <=> Dihydropteroate + H2O (R03066, EC 2.5.1.15). Catalysed by 2-amino-4-hydroxy-6-hydroxymethyldihydropteridine diphosphokinase / dihydropteroate synthase: PTT_18425.
(10) From the product of step 8: 6-Hydroxymethyl-7,8-dihydropterin diphosphate <=> Dihydropteroate. 6-Hydroxymethyl-7,8-dihydropterin diphosphate + 4-Aminobenzoate <=> Diphosphate + Dihydropteroate (R03067, EC 2.5.1.15). Catalysed by 2-amino-4-hydroxy-6-hydroxymethyldihydropteridine diphosphokinase / dihydropteroate synthase: PTT_18425.
(11) Dihydropteroate <=> Dihydrofolate. ATP + Dihydropteroate + L-Glutamate <=> ADP + Orthophosphate + Dihydrofolate (R02237, EC 6.3.2.12, 6.3.2.17). Catalysed by folylpolyglutamate synthase: PTT_11617; dihydrofolate synthase: PTT_11148.
(12) Dihydrofolate <=> Tetrahydrofolate. Tetrahydrofolate + NAD+ <=> Dihydrofolate + NADH + H+ (R00936, EC 1.5.1.3). Catalysed by dihydrofolate reductase: PTT_15080. Alternatively: Tetrahydrofolate + NADP+ <=> Dihydrofolate + NADPH + H+ (R00939, EC 1.5.1.3). Catalysed by dihydrofolate reductase: PTT_15080.

## Reaction sequence 72 (genes listed for only part of it)
(1) L-Glutamate <=> L-Glutamyl-tRNA(Glu). tRNA(Glu) + L-Glutamate + ATP <=> L-Glutamyl-tRNA(Glu) + Diphosphate + AMP (R05578, EC 6.1.1.17). Catalysed by glutamyl-tRNA synthetase: PTT_09642, PTT_13631.
(2) L-Glutamyl-tRNA(Glu) <=> (S)-4-Amino-5-oxopentanoate. Reaction R04109. No gene is listed for this step.
(3) (S)-4-Amino-5-oxopentanoate <=> 5-Aminolevulinate. 5-Aminolevulinate <=> (S)-4-Amino-5-oxopentanoate (R02272, EC 5.4.3.8). Catalysed by glutamate-1-semialdehyde 2,1-aminomutase: PTT_01400.
(4) 5-Aminolevulinate <=> Porphobilinogen. Reaction R00036 (PTT_18202), as in step 2 of reaction sequence 14.
(5) Porphobilinogen <=> Hydroxymethylbilane. Reaction R00084 (PTT_19919), as in step 3 of reaction sequence 14.
(6) Hydroxymethylbilane <=> Uroporphyrinogen III. Reaction R03165 (PTT_14692), as in step 4 of reaction sequence 14.
(7) Uroporphyrinogen III <=> Coproporphyrinogen III. Reaction R03197 (PTT_09266), as in step 5 of reaction sequence 14.
(8) Coproporphyrinogen III <=> Protoporphyrinogen IX. Reaction R03220 (PTT_13884), as in step 6 of reaction sequence 14.
(9) Protoporphyrinogen IX <=> Protoporphyrin. Reaction R03222 (PTT_18564), as in step 7 of reaction sequence 14.
(10) Protoporphyrin <=> Heme. Reaction R00310 (PTT_12163), as in step 8 of reaction sequence 14.

## Reaction sequence 73 (genes listed for only part of it)
(1) D-Ribulose 1,5-bisphosphate <=> 2-Phosphoglycolate + 3-Phospho-D-glycerate. Reaction R03140. No gene is listed for this step.
(2) 2-Phosphoglycolate <=> Glycolate. Reaction R01334. No gene is listed for this step.
(3) Glycolate + Oxygen <=> Glyoxylate + Hydrogen peroxide (R00475, EC 1.1.3.15). Catalysed by (S)-2-hydroxy-acid oxidase: PTT_16815.
(4) Hydrogen peroxide => Oxygen. 2 Hydrogen peroxide <=> Oxygen + 2 H2O (R00009, EC 1.11.1.6). Catalysed by catalase: PTT_08623, PTT_13058, PTT_14006, PTT_17818, PTT_20132.
(5) From the product of step 3: Glyoxylate + L-Glutamate <=> 2-Oxoglutarate + Glycine. Glycine + 2-Oxoglutarate <=> Glyoxylate + L-Glutamate (R00372, EC 2.6.1.44). Catalysed by alanine-glyoxylate transaminase / serine-glyoxylate transaminase / serine-pyruvate transaminase: PTT_19689.
Alternative to step 5: Glyoxylate <=> Glycine. L-Alanine + Glyoxylate <=> Pyruvate + Glycine (R00369, EC 2.6.1.44). Catalysed by alanine-glyoxylate transaminase / serine-glyoxylate transaminase / serine-pyruvate transaminase: PTT_19689.
(6) Glycine <=> L-Serine. Reaction R00945 (PTT_16353, PTT_16479), as in step 1 of reaction sequence 27.
(7) L-Serine + Glyoxylate <=> Hydroxypyruvate + Glycine (R00588, EC 2.6.1.45). Catalysed by alanine-glyoxylate transaminase / serine-glyoxylate transaminase / serine-pyruvate transaminase: PTT_19689.
(8) Hydroxypyruvate <=> D-Glycerate. D-Glycerate + NAD+ <=> Hydroxypyruvate + NADH + H+ (R01388, EC 1.1.1.26, 1.1.1.81). Catalysed by glyoxylate reductase: PTT_18300; glyoxylate/hydroxypyruvate reductase: PTT_17661. Alternatively: D-Glycerate + NADP+ <=> Hydroxypyruvate + NADPH + H+ (R01392, EC 1.1.1.79, 1.1.1.81). Catalysed by glyoxylate/hydroxypyruvate reductase: PTT_17661.
(9) D-Glycerate <=> 3-Phospho-D-glycerate. ATP + D-Glycerate <=> ADP + 3-Phospho-D-glycerate (R01514, EC 2.7.1.31). Catalysed by D-glycerate 3-kinase: PTT_01687.
(10) From the product of step 7: Glycine <=> Ammonia. Reaction R01221 (PTT_19950, PTT_17931, PTT_09407, PTT_16894), as in step 4 of reaction sequence 38.

## Reaction sequence 74 (genes listed for only part of it)
(1) 5-Phospho-alpha-D-ribose 1-diphosphate + L-Glutamine <=> 5-Phosphoribosylamine. 5-Phosphoribosylamine + Diphosphate + L-Glutamate <=> L-Glutamine + 5-Phospho-alpha-D-ribose 1-diphosphate + H2O (R01072, EC 2.4.2.14). Catalysed by amidophosphoribosyltransferase: PTT_09691.
(2) 5-Phosphoribosylamine <=> 5'-Phosphoribosylglycinamide. Reaction R04144. No gene is listed for this step.
(3) 5'-Phosphoribosylglycinamide <=> 5'-Phosphoribosyl-N-formylglycinamide. 10-Formyltetrahydrofolate + 5'-Phosphoribosylglycinamide <=> Tetrahydrofolate + 5'-Phosphoribosyl-N-formylglycinamide (R04325, EC 2.1.2.2). Catalysed by phosphoribosylglycinamide formyltransferase: PTT_11515.
(4) 5'-Phosphoribosyl-N-formylglycinamide <=> 2-(Formamido)-N1-(5'-phosphoribosyl)acetamidine. ATP + 5'-Phosphoribosyl-N-formylglycinamide + L-Glutamine + H2O <=> ADP + Orthophosphate + 2-(Formamido)-N1-(5'-phosphoribosyl)acetamidine + L-Glutamate (R04463, EC 6.3.5.3). Catalysed by phosphoribosylformylglycinamidine synthase: PTT_12605.
(5) 2-(Formamido)-N1-(5'-phosphoribosyl)acetamidine <=> Aminoimidazole ribotide. Reaction R04208. No gene is listed for this step.
(6) Aminoimidazole ribotide <=> 5-Carboxyamino-1-(5-phospho-D-ribosyl)imidazole. Reaction R07404. No gene is listed for this step.
(7) 5-Carboxyamino-1-(5-phospho-D-ribosyl)imidazole <=> 1-(5-Phospho-D-ribosyl)-5-amino-4-imidazolecarboxylate. Reaction R07405. No gene is listed for this step.
Alternative to steps 6-7: Aminoimidazole ribotide <=> 1-(5-Phospho-D-ribosyl)-5-amino-4-imidazolecarboxylate. 1-(5-Phospho-D-ribosyl)-5-amino-4-imidazolecarboxylate <=> Aminoimidazole ribotide + CO2 (R04209, EC 4.1.1.21). Catalysed by phosphoribosylaminoimidazole carboxylase: PTT_18788.
(8) 1-(5-Phospho-D-ribosyl)-5-amino-4-imidazolecarboxylate <=> 1-(5'-Phosphoribosyl)-5-amino-4-(N-succinocarboxamide)-imidazole. ATP + 1-(5-Phospho-D-ribosyl)-5-amino-4-imidazolecarboxylate + L-Aspartate <=> ADP + Orthophosphate + 1-(5'-Phosphoribosyl)-5-amino-4-(N-succinocarboxamide)-imidazole (R04591, EC 6.3.2.6). Catalysed by phosphoribosylaminoimidazole-succinocarboxamide synthase: PTT_11676.
(9) 1-(5'-Phosphoribosyl)-5-amino-4-(N-succinocarboxamide)-imidazole <=> 1-(5'-Phosphoribosyl)-5-amino-4-imidazolecarboxamide. 1-(5'-Phosphoribosyl)-5-amino-4-(N-succinocarboxamide)-imidazole <=> Fumarate + 1-(5'-Phosphoribosyl)-5-amino-4-imidazolecarboxamide (R04559, EC 4.3.2.2). Catalysed by adenylosuccinate lyase: PTT_09328.
(10) 1-(5'-Phosphoribosyl)-5-amino-4-imidazolecarboxamide <=> 1-(5'-Phosphoribosyl)-5-formamido-4-imidazolecarboxamide. 10-Formyltetrahydrofolate + 1-(5'-Phosphoribosyl)-5-amino-4-imidazolecarboxamide <=> Tetrahydrofolate + 1-(5'-Phosphoribosyl)-5-formamido-4-imidazolecarboxamide (R04560, EC 2.1.2.3). Catalysed by phosphoribosylaminoimidazolecarboxamide formyltransferase / IMP cyclohydrolase: PTT_08694.
(11) 1-(5'-Phosphoribosyl)-5-formamido-4-imidazolecarboxamide <=> IMP. IMP + H2O <=> 1-(5'-Phosphoribosyl)-5-formamido-4-imidazolecarboxamide (R01127, EC 3.5.4.10). Catalysed by phosphoribosylaminoimidazolecarboxamide formyltransferase / IMP cyclohydrolase: PTT_08694.

## Reaction sequence 75 (genes listed for only part of it)
(1) 1-Phosphatidyl-D-myo-inositol <=> (GlcNAc)1 (Ino-P)1. UDP-N-acetyl-D-glucosamine + 1-Phosphatidyl-D-myo-inositol <=> UDP + G00143 (R05916, EC 2.4.1.198). Catalysed by phosphatidylinositol N-acetylglucosaminyltransferase subunit A: PTT_08098; phosphatidylinositol N-acetylglucosaminyltransferase subunit Q: PTT_18244; phosphatidylinositol N-acetylglucosaminyltransferase subunit P: PTT_16711; dolichol phosphate-mannose biosynthesis regulatory protein: PTT_13721.
(2) (GlcNAc)1 (Ino-P)1 <=> (GlcN)1 (Ino-P)1. G00143 + H2O <=> G00144 + Acetate (R05917, EC 3.5.1.89). Catalysed by N-acetylglucosaminylphosphatidylinositol deacetylase: PTT_15068.
(3) (GlcN)1 (Ino-P)1 <=> (GlcN)1 (Ino(acyl)-P)1. G00144 + Palmitoyl-CoA <=> G00145 + CoA (R05918, EC 2.3.-.-). Catalysed by glucosaminylphosphatidylinositol acyltransferase: PTT_17865.
(4) (GlcN)1 (Ino(acyl)-P)1 <=> (GlcN)1 (Ino(acyl)-P)1 (Man)1. Dolichyl phosphate D-mannose + G00145 <=> Dolichyl phosphate + G00146 (R05919, EC 2.4.1.-). Catalysed by GPI mannosyltransferase 1 subunit M: PTT_17549.
(5) (GlcN)1 (Ino(acyl)-P)1 (Man)1 <=> (GlcN)1 (Ino(acyl)-P)1 (Man)2. Reaction R12350. No gene is listed for this step.
(6) (GlcN)1 (Ino(acyl)-P)1 (Man)2 <=> (GlcN)1 (Ino(acyl)-P)1 (Man)2 (EtN)1 (P)1. G13128 + Phosphatidylethanolamine <=> G00148 + 1,2-Diacyl-sn-glycerol (R12351, EC 2.7.-.-). Catalysed by GPI ethanolamine phosphate transferase 1: PTT_09572.
(7) (GlcN)1 (Ino(acyl)-P)1 (Man)2 (EtN)1 (P)1 <=> (GlcN)1 (Ino(acyl)-P)1 (Man)3 (EtN)1 (P)1. Dolichyl phosphate D-mannose + G00148 <=> Dolichyl phosphate + G00149 (R05922, EC 2.4.1.-). Catalysed by GPI mannosyltransferase 3: PTT_19696.
(8) (GlcN)1 (Ino(acyl)-P)1 (Man)3 (EtN)1 (P)1 <=> (GlcN)1 (Ino(acyl)-P)1 (Man)3 (EtN)2 (P)2. Phosphatidylethanolamine + G00149 <=> 1,2-Diacyl-sn-glycerol + G13044 (R08107, EC 2.7.-.-). Catalysed by GPI ethanolamine phosphate transferase 2/3 subunit F: PTT_11818; GPI ethanolamine phosphate transferase 3 subunit O: PTT_16853.
(9) (GlcN)1 (Ino(acyl)-P)1 (Man)3 (EtN)2 (P)2 <=> (GlcN)1 (Ino(acyl)-P)1 (Man)3 (EtN)3 (P)3. Phosphatidylethanolamine + G13044 <=> 1,2-Diacyl-sn-glycerol + G13152 (R12702, EC 2.7.-.-). Catalysed by GPI ethanolamine phosphate transferase 2/3 subunit F: PTT_11818; ethanolamine phosphate transferase 2 subunit G: PTT_18818.

## Reaction sequence 76
(1) L-Glutamine <=> Carbamoyl phosphate. 2 ATP + L-Glutamine + HCO3- + H2O <=> 2 ADP + Orthophosphate + L-Glutamate + Carbamoyl phosphate (R00575, EC 6.3.5.5). Catalysed by carbamoyl-phosphate synthase large subunit: PTT_10529; carbamoyl-phosphate synthase / aspartate carbamoyltransferase: PTT_17704.
(2) Carbamoyl phosphate <=> N-Carbamoyl-L-aspartate. Carbamoyl phosphate + L-Aspartate <=> Orthophosphate + N-Carbamoyl-L-aspartate (R01397, EC 2.1.3.2). Catalysed by carbamoyl-phosphate synthase / aspartate carbamoyltransferase: PTT_17704.
(3) N-Carbamoyl-L-aspartate <=> (S)-Dihydroorotate. (S)-Dihydroorotate + H2O <=> N-Carbamoyl-L-aspartate (R01993, EC 3.5.2.3). Catalysed by dihydroorotase: PTT_13686.
(4) (S)-Dihydroorotate <=> Orotate. (S)-Dihydroorotate + Fumarate <=> Orotate + Succinate (R01867, EC 1.3.98.1). Catalysed by dihydroorotate dehydrogenase (fumarate): PTT_01403. Alternatively: (S)-Dihydroorotate + Quinone <=> Orotate + Hydroquinone (R01868, EC 1.3.5.2). Catalysed by dihydroorotate dehydrogenase: PTT_18422.
(5) Orotate + 5-Phospho-alpha-D-ribose 1-diphosphate <=> Orotidine 5'-phosphate. Orotidine 5'-phosphate + Diphosphate <=> Orotate + 5-Phospho-alpha-D-ribose 1-diphosphate (R01870, EC 2.4.2.10). Catalysed by orotate phosphoribosyltransferase: PTT_10636; uridine monophosphate synthetase: PTT_10167.
(6) Orotidine 5'-phosphate <=> UMP. Orotidine 5'-phosphate <=> UMP + CO2 (R00965, EC 4.1.1.23). Catalysed by uridine monophosphate synthetase: PTT_10167.

## Reaction sequence 77
(1) L-Methionine <=> S-Adenosyl-L-methionine. Reaction R00177 (PTT_07756, PTT_20367), as in step 1 of reaction sequence 34.
(2) S-Adenosyl-L-methionine <=> S-Adenosylmethioninamine. S-Adenosyl-L-methionine + H+ <=> S-Adenosylmethioninamine + CO2 (R00178, EC 4.1.1.50). Catalysed by S-adenosylmethionine decarboxylase: PTT_20361.

This pathway is Metabolic pathways - Pyrenophora teres.
KEGG pathway pte01100
